One subsystem of BI_AH_community (m-3-lab/giFBA), a genome-scale metabolic model of Bifidobacterium longum subsp. infantis ATCC 15697 = JCM 1222 = DSM 20088: 6 reactions and 8 genes.
The model file names no subsystems; reactions are grouped by the subsystem or pathway that their identifiers have in BiGG, VMH, KEGG or MetaCyc, so a group may be only a fragment of its pathway.

- D-Glyceraldehyde + H+ + NADH <=> Glycerol + NAD+ in the c__BI. alcohol dehydrogenase (glycerol) (EC 1.1.1.1), encoded by 391904.5.peg.2249.
- ATP + Glycerol => ADP + Glycerol 3-phosphate + H+ in the c__BI. Glycerol Kinase (EC 2.7.1.30), no gene assigned.
- D-Glyceraldehyde + H+ + NADH <=> Glycerol + NAD+ in the c__AH. alcohol dehydrogenase (glycerol) (EC 1.1.1.1), encoded by 411469.3.peg.465.
- Glycerol => 3-Hydroxypropanal + H2O in the c__AH. Glycerol dehydratase (EC 4.2.1.30), encoded by 411469.3.peg.460.
- Glycerol + NAD+ => glycerone + H+ + NADH in the c__AH. Glycerol dehydrogenase (EC 1.1.1.6), encoded by 411469.3.peg.1118 and 411469.3.peg.743.
- ATP + Glycerol => ADP + Glycerol 3-phosphate + H+ in the c__AH. Glycerol Kinase (EC 2.7.1.30), encoded by 411469.3.peg.1081 or 411469.3.peg.175 or 411469.3.peg.498.

Genes: 391904.5.peg.2249, 411469.3.peg.465, 411469.3.peg.460, 411469.3.peg.1118, 411469.3.peg.743, 411469.3.peg.1081, 411469.3.peg.175, 411469.3.peg.498

Subsystem: Glycerolipid metabolism